Organism: Homo sapiens
Category: Metabolite Pathway / Metabolic

Description:
A triglyceride (TG, triacylglycerol, TAG, or triacylglyceride) is an ester derived from glycerol and three fatty acids. Triglycerides are the main constituents of body fat in humans and other animals, as well as vegetable fat. They are also present in the blood to enable the bidirectional transference of adipose fat and blood glucose from the liver, and are a major component of human skin oils. (Wikipedia) De novo biosynthesis of triglycerides is also known as the phosphatidic acid pathway, and it is mainly associated with the liver and adipose tissue. All membrane-localized enzymes are coloured dark green in the image. First, dihydroxyacetone phosphate (or glycerone phosphate) from glycolysis is used by the cytosolic enzyme glycerol-3-phosphate dehydrogenase [NAD(+)] to synthesize sn-glycerol 3-phosphate. Second, the mitochondrial outer membrane enzyme glycerol-3-phosphate acyltransferase esterifies an acyl-group to the sn-1 position of sn-glycerol 3-phosphate to form 1-acyl-sn-glycerol 3-phosphate (lysophosphatidic acid or LPA). The next three steps are localized to the endoplasmic reticulum membrane. The enzyme 1-acyl-sn-glycerol-3-phosphate acyltransferase converts LPA into phosphatidic acid (1,2-diacyl-sn-glycerol 3-phosphate) by esterifying an acyl-group to the sn-2 position of the glycerol backbone. Next, magnesium-dependent phosphatidate phosphatase catalyzes the conversion of phosphatidic acid into diacylglycerol. Last, the enzyme diacylglycerol O-acyltransferase synthesizes triacylglycerol from diacylglycerol and a fatty acyl-CoA.

Proteins:
Glycerol-3-phosphate acyltransferase 1, mitochondrial (GPAM, Q9HCL2); Glycerol-3-phosphate dehydrogenase [NAD(+)], cytoplasmic (GPD1, P21695); 1-acyl-sn-glycerol-3-phosphate acyltransferase alpha (AGPAT1, Q99943); Diacylglycerol O-acyltransferase 1 (DGAT1, O75907); Phosphatidate phosphatase LPIN1 (LPIN1, Q14693)

Metabolites:
Coenzyme A; DG(14:1(9Z)/18:3(6Z,9Z,12Z)/0:0); Dihydroxyacetone phosphate; Eicosatetraenoyl-CoA; Glycerol 3-phosphate; Hydrogen Ion; LPA(14:1(9Z)/0:0); Myristoleoyl-CoA; NAD; NADH; PA(14:1(9Z)/18:3(6Z,9Z,12Z)); Phosphate; TG(14:1(9Z)/18:3(6Z,9Z,12Z)/20:4(8Z,11Z,14Z,17Z)); Water; gamma-Linolenoyl-CoA

Steps:
1. NADH + Dihydroxyacetone phosphate + Hydrogen Ion => NAD + Glycerol 3-phosphate; catalyst: Glycerol-3-phosphate dehydrogenase [NAD(+)], cytoplasmic (GPD1)
2. Myristoleoyl-CoA + Glycerol 3-phosphate => Coenzyme A + LPA(14:1(9Z)/0:0); catalyst: Glycerol-3-phosphate acyltransferase 1, mitochondrial (GPAM)
3. gamma-Linolenoyl-CoA + LPA(14:1(9Z)/0:0) => Coenzyme A + PA(14:1(9Z)/18:3(6Z,9Z,12Z)); catalyst: 1-acyl-sn-glycerol-3-phosphate acyltransferase alpha (AGPAT1)
4. Water + PA(14:1(9Z)/18:3(6Z,9Z,12Z)) => DG(14:1(9Z)/18:3(6Z,9Z,12Z)/0:0) + Phosphate; catalyst: Phosphatidate phosphatase LPIN1 (LPIN1)
5. DG(14:1(9Z)/18:3(6Z,9Z,12Z)/0:0) + Eicosatetraenoyl-CoA => Coenzyme A + TG(14:1(9Z)/18:3(6Z,9Z,12Z)/20:4(8Z,11Z,14Z,17Z)); catalyst: Diacylglycerol O-acyltransferase 1 (DGAT1)

Linked pathways:
Glycolysis via Dihydroxyacetone phosphate

References:
PMID 18238778, PMID 21873652, PMID 16214399, PMID 8944226, PMID 24549054, PMID 7772607, PMID 14702039, PMID 17974005

Pathway: De Novo Triacylglycerol Biosynthesis TG(14:1(9Z)/18:3(6Z,9Z,12Z)/20:4(8Z,11Z,14Z,17Z)) (SMP0020975, PW021850)